One subsystem of UO_31 (SysBioChalmers/EnzymeConstrained_humanModels), a genome-scale metabolic model of Homo sapiens: 14 reactions and 16 genes.

- (13E)-11alpha-hydroxy-9,15-dioxoprost-13-enoate + H+ + NADPH <=> NADP+ + prostaglandin E1 in the cytosol. HMR_8546, encoded by DHRS4 or CBR1 or CBR3.
- H2O + leukotriene C4 <=> glutamate + LTD4 in the endoplasmic reticulum. HMR_8548 (EC 2.3.2.2), encoded by GGT1 or GGT7.
- H2O + LTD4 <=> glycine + leukotriene E4 in the cytosol. HMR_8552, no gene assigned.
- arachidonate + H+ + NADPH + 2 O2 => H2O + NADP+ + prostaglandin H2 in the cytosol. HMR_8557 (EC 1.14.99.1), encoded by PTGS1.
- arachidonate + H+ + NADPH + 2 O2 => H2O + NADP+ + prostaglandin H2 in the endoplasmic reticulum. HMR_8558 (EC 1.14.99.1), encoded by PTGS1.
- prostaglandin D2 <=> prostaglandin H2 in the endoplasmic reticulum. HMR_8559 (EC 5.3.99.2), encoded by PTGDS.
- prostaglandin E2 <=> prostaglandin H2 in the endoplasmic reticulum. HMR_8560 (EC 5.3.99.3), encoded by PTGES3 or PTGES2 or PTGES.
- 6,7-dihydro-5-oxo-12-epi-LTB4 + ATP + CoA <=> 5-oxo-12(R)-hydroxy-eicosa-(8E,10E,14Z)-trienoyl-CoA + AMP + PPi in the mitochondria. Long-Chain-Fatty-Acid- Coenzyme A Ligase (EC 6.2.1.3), encoded by ACSL4 or ACSL3 or ACSL1 or ACSL5. PMID 9784915.
- 6,7-dihydro-5-oxo-12-epi-LTB4 + ATP + CoA <=> 5-oxo-12(R)-hydroxy-eicosa-(8E,10E,14Z)-trienoyl-CoA + AMP + PPi in the endoplasmic reticulum. Long-Chain-Fatty-Acid- Coenzyme A Ligase (EC 6.2.1.3), encoded by ACSL4 or ACSL3 or SLC27A2 or ACSL1 or ACSL5. PMID 9784915.
- 6,7-dihydro-5-oxo-12-epi-LTB4 + ATP + CoA <=> 5-oxo-12(R)-hydroxy-eicosa-(8E,10E,14Z)-trienoyl-CoA + AMP + PPi in the peroxisome. Long-Chain-Fatty-Acid- Coenzyme A Ligase (EC 6.2.1.3), encoded by ACSL4 or ACSL3 or SLC27A2 or ACSL1 or ACSL5. PMID 9784915.
- 10,11-dihydro-12-epi-LTB4 + ATP + CoA <=> 10,11-dihydro-LTB4-CoA + AMP + PPi in the mitochondria. Long-Chain-Fatty-Acid- Coenzyme A Ligase (EC 6.2.1.3), encoded by ACSL4 or ACSL3 or ACSL1 or ACSL5. PMID 9784915.
- ATP + CoA + 10,11-dihydro-12-epi-LTB4 <=> 10,11-dihydro-LTB4-CoA + AMP + PPi in the endoplasmic reticulum. Long-Chain-Fatty-Acid- Coenzyme A Ligase (EC 6.2.1.3), encoded by ACSL4 or ACSL3 or SLC27A2 or ACSL1 or ACSL5. PMID 9784915.
- 10,11-dihydro-12-epi-LTB4 + ATP + CoA <=> 10,11-dihydro-LTB4-CoA + AMP + PPi in the peroxisome. Long-Chain-Fatty-Acid- Coenzyme A Ligase (EC 6.2.1.3), encoded by ACSL4 or ACSL3 or SLC27A2 or ACSL1 or ACSL5. PMID 9784915.
- NAD+ + prostaglandin F2alpha <=> H+ + NADH + 15-Keto-Prostaglandin F2A in the cytosol. Formation of 15-Keto-Prostaglandin F2A (EC 1.1.1.141, 1.1.1.196), encoded by HPGD. PMID 21962087.

Subsystem: Eicosanoid metabolism